EMBL GEMs Adlercreutzia equolifaciens DSM 19450: Cysteine Metabolism
Organism: Adlercreutzia equolifaciens DSM 19450
10 reactions and 6 genes.
The model file names no subsystems; reactions are grouped by the subsystem or pathway that their identifiers have in BiGG, VMH, KEGG or MetaCyc, so a group may be only a fragment of its pathway.

- Cys-Gly + H2O -> L-Cysteine + Glycine in the cytosol. Alanyl aminopeptidase (cys-gly) (EC 3.4.13.18), encoded by nifS.
- O-Acetyl-L-serine + Reduced thioredoxin + Thiosulfate <-> Acetate + L-Cysteine + H+ + Sulfite + Oxidized thioredoxin in the cytosol. Cysteine synthase  Thiosulfate (EC 2.5.1.47, 2.5.1.49, 4.2.99.8), encoded by AEQU_RS00395.
- L-Cysteine -> L-Alanine + Sulfur in the cytosol. Cysteine desulfurase, encoded by nifS.
- H2O + Adenosine 3',5'-bisphosphate -> AMP + Phosphate in the cytosol. 3',5'-bisphosphate nucleotidase (EC 3.1.3.7), no gene assigned.
- ATP + GTP + H2O + Sulfate -> Adenosine 5'-phosphosulfate + GDP + Phosphate + Diphosphate in the cytosol. Sulfate adenyltransferase (EC 2.7.7.4), encoded by tuf.
- Adenosine 5'-phosphosulfate + ATP -> ADP + H+ + 3'-Phosphoadenylyl sulfate in the cytosol. Adenylyl-sulfate kinase (EC 2.7.1.25), no gene assigned.
- Acetyl-CoA + L-Serine <-> O-Acetyl-L-serine + CoA in the cytosol. Serine O-acetyltransferase (EC 2.3.1.30), encoded by AEQU_RS11450.
- O-Acetyl-L-serine + Hydrogen sulfide -> Acetate + L-Cysteine + H+ in the cytosol. Cysteine synthase (EC 2.5.1.65), encoded by cysK or AEQU_RS04525 or AEQU_RS00395.
- O-Acetyl-L-serine + Hydrogen sulfide -> Acetate + L-Cysteine in the cytosol. Cysteine synthase (EC 2.5.1.47, 2.5.1.65), encoded by AEQU_RS00395.
- O-Acetyl-L-serine + Thiosulfate -> Acetate + S-Sulfo-L-cysteine in the cytosol. O-acetyl-L-serine sulfhydrylase (EC 2.5.1.47), encoded by AEQU_RS00395.

Genes: AEQU_RS00395, nifS, cysK, AEQU_RS04525, tuf, AEQU_RS11450